Path2Models BMID000000142008: Pyruvate metabolism
Organism: Porphyromonas asaccharolytica (strain ATCC 25260 / DSM 20707 / VPI 4198)
30 reactions and 39 genes.
The model assigns no subsystems; reactions are grouped by the KEGG pathway of their KEGG reaction, so a group may be only a fragment of its pathway. Arrows are two-way because the pipeline did not curate directions.

1. acetyl-CoA:phosphate acetyltransferase, EC 2.3.1.8
   CoA + acetyl phosphate(2-) ⇌ acetyl-CoA(4-) + phosphate  (intracellular)
   Genes: pta [Poras_1714] or MetaCyc_GJ3V_1769_MONOMER

2. acetaldehyde:NAD+ oxidoreductase (CoA-acetylating), EC 1.2.1.10
   H(+) + NADH(2-) + acetyl-CoA(4-) ⇌ CoA + acetaldehyde + NAD(+)  (intracellular)
   Genes: PORAS_RS02170 [Poras_0443] or MetaCyc_GJ3V_452_MONOMER

3. enzyme N6-(dihydrolipoyl)lysine:NAD+ oxidoreductase, EC 1.8.1.4
   H(+) + NADH(2-) + Enzyme N6-(lipoyl)lysine ⇌ dihydrolipoylprotein + NAD(+)  (intracellular)
   Genes: lpdA [Poras_1362] or PORAS_RS02505 [Poras_0513] or PORAS_RS02510 [Poras_0514] or PORAS_RS06585 [Poras_1316] or PORAS_RS06590 [Poras_1317] or PORAS_RS06595 [Poras_1318] or PORAS_RS08895 [Poras_1319]

4. acetyl-CoA:enzyme N6-(dihydrolipoyl)lysine S-acetyltransferase, EC 2.3.1.12
   dihydrolipoylprotein + acetyl-CoA(4-) ⇌ CoA + [Dihydrolipoyllysine-residue acetyltransferase] S-acetyldihydrolipoyllysine  (intracellular)
   Genes: lpdA [Poras_1362]

5. R03270, EC 1.2.4.1
   H(+) + [Dihydrolipoyllysine-residue acetyltransferase] S-acetyldihydrolipoyllysine + Thiamine diphosphate ⇌ 2-Hydroxyethyl-ThPP + Enzyme N6-(lipoyl)lysine  (intracellular)
   Genes: lpdA [Poras_1362]

6. pyruvate:thiamin diphosphate acetaldehydetransferase (decarboxylating), EC 1.2.4.1, 2.2.1.6, 4.1.1.1
   H(+) + H(+) + pyruvate + Thiamine diphosphate ⇌ CO(2) + 2-Hydroxyethyl-ThPP  (intracellular)
   Genes: lpdA [Poras_1362]

7. ATP:oxaloacetate carboxy-lyase (transphosphorylating;phosphoenolpyruvate-forming), EC 4.1.1.49
   CO(2) + ADP + phosphoenolpyruvate ⇌ ATP + oxaloacetate  (intracellular)
   Genes: pckA [Poras_0944] or MetaCyc_GJ3V_977_MONOMER

8. (S)-malate:NAD+ oxidoreductase, EC 1.1.1.299, 1.1.1.37, 1.1.1.38
   H(+) + NADH(2-) + oxaloacetate ⇌ NAD(+) + (S)-malate  (intracellular)
   Genes: PORAS_RS03470 [Poras_0700]

9. (S)-malate hydro-lyase (fumarate-forming), EC 4.2.1.2
   H2O + fumarate(2-) ⇌ (S)-malate  (intracellular)
   Genes: PORAS_RS01890 [Poras_0387] or PORAS_RS01895 [Poras_0388] or PORAS_RS08575 [Poras_1722] or MetaCyc_GJ3V_395_MONOMER or MetaCyc_GJ3V_396_MONOMER or MetaCyc_GJ3V_1777_MONOMER

10. (S)-Malate:NADP+ oxidoreductase(oxaloacetate-decarboxylating), EC 1.1.1.38, 1.1.1.39, 1.1.1.40, 4.1.1.3
   CO(2) + pyruvate + NADPH ⇌ NADP(+) + (S)-malate  (intracellular)
   Genes: PORAS_RS07320 [Poras_1468] or MetaCyc_GJ3V_724_MONOMER

11. (S)-malate:NAD+ oxidoreductase (decarboxylating), EC 1.1.1.38, 1.1.1.39, 1.1.1.40, 4.1.1.3
   NAD(+) + (S)-malate ⇌ NADH(2-) + CO(2) + pyruvate  (intracellular)
   Genes: PORAS_RS07320 [Poras_1468] or MetaCyc_GJ3V_724_MONOMER

12. oxaloacetate carboxy-lyase (pyruvate-forming), EC 1.1.1.38, 1.1.1.40, 4.1.1.-, 4.1.1.3
   H(+) + oxaloacetate ⇌ CO(2) + pyruvate  (intracellular)
   Genes: PORAS_RS04435 [Poras_0889] or PORAS_RS02410 [Poras_0495] or MetaCyc_GJ3V_921_MONOMER

13. pyruvate:ferredoxin 2-oxidoreductase (CoA-acetylating), EC 1.2.7.-, 1.2.7.1
   H(+) + CO(2) + reduced ferredoxin + acetyl-CoA(4-) ⇌ CoA + oxidized ferredoxin + pyruvate  (intracellular)
   Genes: lpdA [Poras_1362] or nifJ [Poras_0869] or MetaCyc_GJ3V_1362_MONOMER

14. Pyruvate:carbon-dioxide ligase (ADP-forming), EC 6.4.1.1
   pyruvate + ATP + bicarbonate ⇌ H(+) + oxaloacetate + ADP + phosphate  (intracellular)
   Genes: PORAS_RS02410 [Poras_0495] or PORAS_RS04435 [Poras_0889] or MetaCyc_GJ3V_504_MONOMER

15. phosphate:oxaloacetate carboxy-lyase (adding phosphate;phosphoenolpyruvate-forming), EC 4.1.1.31
   H(+) + oxaloacetate + phosphate ⇌ CO(2) + H2O + phosphoenolpyruvate  (intracellular)
   Genes: pckA [Poras_0944]

16. GTP:oxaloacetate carboxy-lyase (adding GTP;phosphoenolpyruvate-forming), EC 4.1.1.32
   H(+) + oxaloacetate + GTP ⇌ CO(2) + GDP(2-) + phosphoenolpyruvate  (intracellular)
   Genes: pckA [Poras_0944] or MetaCyc_GJ3V_977_MONOMER

17. ITP:oxaloacetate carboxy-lyase (adding ITP; phosphoenolpyruvate-forming), EC 4.1.1.32, 4.1.1.49
   H(+) + CO(2) + phosphoenolpyruvate + IDP ⇌ ITP(3-) + oxaloacetate  (intracellular)
   Genes: pckA [Poras_0944]

18. (S)-malate:NADP+ oxidoreductase, EC 1.1.1.299, 1.1.1.82
   H(+) + oxaloacetate + NADPH ⇌ NADP(+) + (S)-malate  (intracellular)
   Genes: PORAS_RS03470 [Poras_0700] or MetaCyc_GJ3V_724_MONOMER

19. diphosphate:oxaloacetate carboxy-lyase (transphosphorylating;phosphoenolpyruvate-forming), EC 4.1.1.38
   CO(2) + phosphoenolpyruvate + phosphate ⇌ diphosphate(3-) + oxaloacetate  (intracellular)
   Genes: MetaCyc_GJ3V_977_MONOMER

20. ATP:pyruvate,phosphate phosphotransferase, EC 2.7.9.1
   pyruvate + ATP + phosphate ⇌ H(+) + diphosphate(3-) + AMP + phosphoenolpyruvate  (intracellular)
   Genes: ppdK [Poras_0261] or MetaCyc_GJ3V_266_MONOMER

21. ATP:pyruvate 2-O-phosphotransferase, EC 2.7.1.40
   pyruvate + ATP ⇌ H(+) + ADP + phosphoenolpyruvate  (intracellular)

22. ATP:pyruvate,water phosphotransferase, EC 2.7.9.2
   H2O + pyruvate + ATP ⇌ 2 H(+) + AMP + phosphoenolpyruvate + phosphate  (intracellular)
   Genes: MetaCyc_GJ3V_266_MONOMER

23. diphosphate:acetate phosphotransferase, EC 2.7.2.12
   acetyl phosphate(2-) + phosphate ⇌ diphosphate(3-) + acetate  (intracellular)
   Genes: PORAS_RS08530 [Poras_1713]

24. ATP:acetate phosphotransferase, EC 2.7.2.1, 2.7.2.15
   acetyl phosphate(2-) + ADP ⇌ acetate + ATP  (intracellular)
   Genes: PORAS_RS08530 [Poras_1713] or MetaCyc_GJ3V_1768_MONOMER

25. Acetate:CoA ligase (ADP-forming), EC 6.2.1.13
   CoA + acetate + ATP ⇌ acetyl-CoA(4-) + ADP + phosphate  (intracellular)

26. Acetyl-CoA:formate C-acetyltransferase, EC 1.97.1.4, 2.3.1.54
   CoA + pyruvate ⇌ acetyl-CoA(4-) + formate  (intracellular)
   Genes: lpdA [Poras_1362]

27. Acetyl-CoA hydrolase, EC 3.1.2.1
   H2O + acetyl-CoA(4-) ⇌ H(+) + CoA + acetate  (intracellular)
   Genes: MetaCyc_GJ3V_454_MONOMER or MetaCyc_GJ3V_1385_MONOMER or MetaCyc_GJ3V_656_MONOMER

28. (R)-Lactate:NAD+ oxidoreductase, EC 1.1.1.28
   H(+) + NADH(2-) + pyruvate ⇌ (R)-lactate + NAD(+)  (intracellular)
   Genes: MetaCyc_GJ3V_829_MONOMER

29. (S)-Lactate:NAD+ oxidoreductase, EC 1.1.1.27
   H(+) + NADH(2-) + pyruvate ⇌ (S)-lactate + NAD(+)  (intracellular)
   Genes: MetaCyc_GJ3V_724_MONOMER

30. Succinate:ubiquinone oxidoreductase, EC 1.3.5.1
   succinate(2-) + Ubiquinone ⇌ Ubiquinol + fumarate(2-)  (intracellular)
   Genes: PORAS_RS05755 [Poras_1151] or PORAS_RS05760 [Poras_1152] or PORAS_RS05765 [Poras_1153]